Two-component system - Azoarcus sp. CIB
KEGG pathway azi02020
Organism: Azoarcus sp. CIB (Prokaryotes > Bacteria > Betaproteobacteria > Azoarcus)
Genes are placed on KEGG's reference pathway by orthology. The organism may not use every step.
Class: Environmental Information Processing > Signal transduction

Two-component signal transduction systems enable bacteria to sense, respond, and adapt to changes in their environment or in their intracellular state. Each two-component system consists of a sensor protein-histidine kinase (HK) and a response regulator (RR). In the prototypical two-component pathway, the sensor HK phosphorylates its own conserved His residue in response to a signal(s) in the environment. Subsequently, the phosphoryl group of HK is transferred onto a specific Asp residue on the RR. The activated RR can then effect changes in cellular physiology, often by regulating gene expression. Two-component pathways thus often enable cells to sense and respond to stimuli by inducing changes in transcription.

Interactions and regulation (reference wiring, genes placed by orthology):
* Key: -> activation, -| inhibition, => induced expression, =| repressed expression, --- binding, -+- dissociation, ..> indirect effect, -/- lost interaction, ... state change.
* Orthophosphate is linked to AzCIB_0095 [phoR] (relation type not given)
* AzCIB_0095 [phoR] -> AzCIB_0094 [phoB]; AzCIB_1328 [phoB1] (phosphorylation)
* AzCIB_1328 [phoB1] => AzCIB_1194 [phoD]
* Nitrate/Nitrite is linked to AzCIB_0229 [narX]/AzCIB_2185 [narX] (relation type not given)
* AzCIB_0229 [narX]/AzCIB_2185 [narX] -> AzCIB_0230 [narL]/AzCIB_2186 [narL] (phosphorylation)
* AzCIB_0230 [narL]/AzCIB_2186 [narL] =| AzCIB_0446 [frdA]; AzCIB_0447 [frdB]; AzCIB_0448 [frdC]; AzCIB_0449 [frdD]
* AzCIB_0230 [narL]/AzCIB_2186 [narL] => AzCIB_2181 [narG]; AzCIB_2182 [narH]; AzCIB_2183 [narJ]; AzCIB_2184 [narI]
* Potassium cation is linked to AzCIB_2033 [envZ] (relation type not given)
* AzCIB_2033 [envZ] -> AzCIB_2032 [ompR] (phosphorylation)
* Copper is linked to AzCIB_1685 [cusS]/AzCIB_1733 [cusS]/AzCIB_3961 [cusS] (relation type not given)
* AzCIB_1685 [cusS]/AzCIB_1733 [cusS]/AzCIB_3961 [cusS] -> AzCIB_1686 [cusR]/AzCIB_1732 [cusR]/AzCIB_3962 [cusR] (phosphorylation)
* AzCIB_1686 [cusR]/AzCIB_1732 [cusR]/AzCIB_3962 [cusR] => AzCIB_1675 [cusF]/AzCIB_3963 [cusF]; AzCIB_1677 [cusB]/AzCIB_1725 [cusB]/AzCIB_3965 [cusB]; AzCIB_1676 [cusA]/AzCIB_1724 [cusA]/AzCIB_3966 [cusA]
* Trimethylamine N-oxide is linked to AzCIB_0324 [torS] (relation type not given)
* AzCIB_0324 [torS] -> AzCIB_0323 [torR] (phosphorylation)
* AzCIB_0323 [torR] => AzCIB_2136 [torC]; AzCIB_2137 [torA]; AzCIB_2138 [torD]
* Potassium cation -> AzCIB_1180 [kdpD]
* AzCIB_1180 [kdpD] -> AzCIB_1179 [kdpE] (phosphorylation)
* AzCIB_4717 [tctE] -> AzCIB_4718 [tctD] (phosphorylation)
* AzCIB_4718 [tctD] => AzCIB_4713 [tctA]/AzCIB_2123 [tctA]; AzCIB_4714 [tctB]/AzCIB_2124 [tctB]; AzCIB_4715 [tctC]/AzCIB_4716 [tctC]
* AzCIB_2227 [glnD] -> AzCIB_3082 [glnB]
* AzCIB_3082 [glnB] -> AzCIB_0576 [glnL]
* AzCIB_0576 [glnL] -> AzCIB_0575 [glnG] (phosphorylation)
* Zinc cation/Lead is linked to AzCIB_2658 [zraS]/AzCIB_0162 [zraS] (relation type not given)
* AzCIB_2658 [zraS]/AzCIB_0162 [zraS] -> AzCIB_3401 [zraR]/AzCIB_2683 [zraR]/AzCIB_1151 [zraR] (phosphorylation)
* Nitrogen is linked to AzCIB_0576 [glnL] and AzCIB_4726 [ntrY] (relation type not given)
* AzCIB_4726 [ntrY] -> AzCIB_4725 [ntrX] (phosphorylation)
* AzCIB_4725 [ntrX] => AzCIB_0715 [nifA]
* AzCIB_0251 [atoC]/AzCIB_0163 [atoC] => AzCIB_0429 [ACAT] group (AzCIB_0429 [ACAT], AzCIB_2515 [ACAT], AzCIB_2519 [ACAT], AzCIB_2936 [ACAT], AzCIB_2730 [ACAT], AzCIB_4488 [ACAT], AzCIB_4205 [ACAT], AzCIB_1781 [ACAT])
* Succinate/(S)-Malate/L-Aspartate is linked to AzCIB_0188 [dctB] (relation type not given)
* AzCIB_0188 [dctB] -> AzCIB_0189 [dctD] (phosphorylation)
* AzCIB_0189 [dctD] => AzCIB_0444 [dctA]
* AzCIB_3976 [pilS] -> the complex of AzCIB_3975 [pilR] + AzCIB_4261 [rpoN] (phosphorylation)
* the complex of AzCIB_3975 [pilR] + AzCIB_4261 [rpoN] => AzCIB_3971 [pilA]
* Hydrogen is linked to AzCIB_4709 [hupV] (relation type not given)
* AzCIB_0920 [glrK] -> the complex of AzCIB_0918 [glrR] + AzCIB_4261 [rpoN] (phosphorylation)
* the complex of AzCIB_3886 [pilJ] + AzCIB_3887 [chpA] + AzCIB_3885 [pilI] -> AzCIB_3883 [pilG]; AzCIB_3884 [pilH] (phosphorylation)
* the complex of AzCIB_3156 [cheA]/AzCIB_2341 [cheA]/AzCIB_2082 [cheA] + AzCIB_1926 [mcp] group (AzCIB_1926 [mcp], AzCIB_1628 [mcp], AzCIB_0989 [mcp], AzCIB_3205 [mcp], AzCIB_2672 [mcp], AzCIB_4359 [mcp], AzCIB_4590 [mcp], AzCIB_4598 [mcp], AzCIB_2968 [mcp]) + AzCIB_2343 [cheW] -> AzCIB_2083 [cheY]/AzCIB_3158 [cheY]; AzCIB_2340 [cheB] group (AzCIB_2340 [cheB], AzCIB_3161 [cheB], AzCIB_2258 [cheBR], AzCIB_2289 [cheBR]); AzCIB_3159 [cheV]/AzCIB_3160 [cheV] (phosphorylation)
* AzCIB_2340 [cheB] group -| AzCIB_1926 [mcp] group (demethylation)
* AzCIB_2344 [cheR] group (AzCIB_2344 [cheR], AzCIB_3162 [cheR], AzCIB_2258 [cheBR], AzCIB_2289 [cheBR]) -> AzCIB_1926 [mcp] group (methylation)
* Succinate/Fumarate is linked to AzCIB_3755 [dctS] (relation type not given)
* AzCIB_3755 [dctS] -> AzCIB_3756 [dctR] (phosphorylation)
* AzCIB_3756 [dctR] => AzCIB_3754 [dctP]; AzCIB_3753 [dctQ]; AzCIB_3752 [dctM]
* Tetrathionate is linked to AzCIB_0121 [ttrS] (relation type not given)
* AzCIB_3112 [algZ] -> AzCIB_0789 [algR] (phosphorylation)
* Oxygen is linked to AzCIB_0350 [fixL] (relation type not given)
* AzCIB_0350 [fixL] -> AzCIB_0120 [fixJ] (phosphorylation)
* AzCIB_0120 [fixJ] => AzCIB_0715 [nifA]
* AzCIB_4261 [rpoN] => AzCIB_0970 [flrB]
* AzCIB_0970 [flrB] -> AzCIB_0971 [flrC] (phosphorylation)
* AzCIB_3388 [aauR] => AzCIB_3394 [aspQ]; AzCIB_0072 [gltL]/AzCIB_3391 [gltL]; AzCIB_0071 [gltK]/AzCIB_3392 [gltK]; AzCIB_0070 [gltJ]/AzCIB_3393 [gltJ]; AzCIB_0069 [gltI]/AzCIB_3395 [gltI]
* AzCIB_2944 [rpfG] ..> AzCIB_4261 [rpoN]
* AzCIB_4060 [two-component system, sensor histidine kinase] -> AzCIB_2945 [hptB] (phosphorylation)
* AzCIB_0943 [flgM] -| AzCIB_3567 [fliA]

Genes:
* AzCIB_0095: sensory transduction histidine kinase of PhoR regulon [K07636; EC 2.7.13.3]
* AzCIB_0094: phosphate regulon transcriptional regulatory protein [K07657]
* AzCIB_1328: response regulator receiver protein [K07658]
* AzCIB_1194: phosphodiesterase/alkaline phosphatase D [K01113; EC 3.1.3.1]
* AzCIB_3002: phosphate ABC transporter substrate-binding protein [K02040]
* AzCIB_2033: sensor histidine kinase [K07638; EC 2.7.13.3]
* AzCIB_2032: two-component system, OmpR family, response regulator [K07659]
* AzCIB_0035: serine protease [K04771; EC 3.4.21.107]
* AzCIB_3495: serine protease [K04771; EC 3.4.21.107]
* AzCIB_2792: serine protease [K04771; EC 3.4.21.107]
* AzCIB_1685: heavy metal sensor signal transduction histidine kinase [K07644; EC 2.7.13.3]
* AzCIB_1733: two component sensor regulator [K07644; EC 2.7.13.3]
* AzCIB_3961: two-component system, OmpR family, heavy metal sensor histidine kinase CusS [K07644; EC 2.7.13.3]
* AzCIB_1686: winged helix family two component heavy metal response transcriptional regulator [K07665]
* AzCIB_1732: two component response regulator [K07665]
* AzCIB_3962: two-component heavy metal response transcriptional regulator, winged helix family [K07665]
* AzCIB_1675: hypothetical protein [K07810]
* AzCIB_3963: hypothetical protein [K07810]
* AzCIB_1677: secretion protein HlyD [K07798]
* AzCIB_1725: cation efflux system transmembrane protein [K07798]
* AzCIB_3965: cation efflux system transmembrane protein, resistance-nodulation-division (RND) family [K07798]
* AzCIB_1676: copper/silver efflux system, membrane component [K07787]
* AzCIB_1724: copper/silver efflux system, membrane component [K07787]
* AzCIB_3966: copper/silver efflux system, membrane component [K07787]
* AzCIB_3166: flagellar transcriptional activator [K02403]
* AzCIB_3165: transcriptional activator [K02402]
* AzCIB_0980: flagellin-like protein [K02406]
* AzCIB_3567: RNA polymerase factor sigma-28 subunit [K02405]
* AzCIB_3164: flagellar motor protein [K02556]
* AzCIB_3566: flagellar motor protein [K02556]
* AzCIB_1180: two-component system, OmpR family, sensor histidine kinase [K07646; EC 2.7.13.3]
* AzCIB_1179: two-component system, OmpR family, KDP operon response regulator [K07667]
* AzCIB_0324: Hpt sensor hybrid histidine kinase [K07647; EC 2.7.13.3]
* AzCIB_0323: Functional role page for TorCAD operon transcriptional regulatory protein TorR [K07772]
* AzCIB_2136: trimethylamine-N-oxide reductase c-type cytochrome TorC [K03532]
* AzCIB_2137: TorA [K07811; EC 1.7.2.3]
* AzCIB_2138: cytoplasmic chaperone TorD family protein [K03533]
* AzCIB_4717: two-component system, OmpR family, sensor histidine kinase [K07649; EC 2.7.13.3]
* AzCIB_4718: two-component system, OmpR family, response regulator [K07774]
* AzCIB_4713: hypothetical protein [K07793]
* AzCIB_2123: hypothetical protein [K07793]
* AzCIB_4714: hypothetical protein [K07794]
* AzCIB_2124: hypothetical protein [K07794]
* AzCIB_4715: hypothetical protein [K07795]
* AzCIB_4716: hypothetical protein [K07795]
* AzCIB_3703: cytochrome aa3 oxidase assembly protein,related to CtaA [K02259; EC 1.17.99.9]
* AzCIB_0001: chromosome replication initiator DnaA [K02313]
* AzCIB_1873: putative citrate lyase subunit beta [K01644; EC 4.1.3.34]
* AzCIB_3112: two-component system sensor protein [K08082; EC 2.7.13.3]
* AzCIB_0789: alginate biosynthesis regulatory protein [K08083]
* AzCIB_0229: nitrate/nitrite two-component sensor [K07673; EC 2.7.13.3]
* AzCIB_2185: nitrate/nitrite sensor kinase [K07673; EC 2.7.13.3]
* AzCIB_0230: transcriptional regulator [K07684]
* AzCIB_2186: nitrate/nitrite response regulator [K07684]
* AzCIB_2181: nitrate reductase 1, alpha subunit [K00370; EC 1.7.5.1, 1.7.99.-]
* AzCIB_2182: nitrate reductase 2 (NRZ), beta subunit [K00371; EC 1.7.5.1, 1.7.99.-]
* AzCIB_2184: nitrate reductase subunit gamma [K00374; EC 1.7.5.1, 1.7.99.-]
* AzCIB_2183: chaperone [K00373]
* AzCIB_0446: fumarate reductase flavoprotein subunit [K00244; EC 1.3.5.1]
* AzCIB_0447: fumarate reductase iron-sulfur protein [K00245; EC 1.3.5.1]
* AzCIB_0448: fumarate reductase, subunit C [K00246]
* AzCIB_0449: fumarate reductase subunit D [K00247]
* AzCIB_1661: signal transduction histidine kinase, glucose-6-phosphate specific [K07675; EC 2.7.13.3]
* AzCIB_1046: two-component system, NarL family, sensor histidine kinase [K07675; EC 2.7.13.3]
* AzCIB_1662: two component LuxR family transcriptional regulator [K20264]
* AzCIB_1045: two-component system, NarL family, invasion response regulator [K07689]
* AzCIB_3427: transcriptional regulator, LuxR family [K07689]
* AzCIB_4103: pilus assembly protein, pilin component [K02651]
* AzCIB_4104: pilus assembly protein, pilin component [K02651]
* AzCIB_4107: pilus assembly transmembrane protein [K02279]
* AzCIB_4108: outer membrane channel protein [K02280]
* AzCIB_4113: flp pilus assembly protein, ATPase [K02282]
* AzCIB_4114: secretion ATPase protein, type II secretion system protein E [K02283; EC 7.4.2.8]
* AzCIB_4115: putative Flp pilus assembly protein, tight adherence protein B [K12510]
* AzCIB_4116: type II secretion system protein, tight adherence protein C [K12511]
* AzCIB_2227: PII uridylyl-transferase [K00990; EC 2.7.7.59]
* AzCIB_3082: PII-like signal transmitter protein [K04751]
* AzCIB_0576: nitrogen assimilation sensor kinase [K07708; EC 2.7.13.3]
* AzCIB_0575: nitrogen assimilation response regulator [K07712]
* AzCIB_4726: sensory transduction histidine kinase [K13598; EC 2.7.13.3]
* AzCIB_4725: response regulator receiver protein [K13599]
* AzCIB_0715: nif-specific regulatory protein [K02584]
* AzCIB_2658: histidine kinase [K07709; EC 2.7.13.3]
* AzCIB_0162: signal transduction histidine kinase [K07709; EC 2.7.13.3]
* AzCIB_3401: Fis family transcriptional regulator [K07713]
* AzCIB_2683: transcriptional regulator, Fis family [K07713]
* AzCIB_1151: Fis family transcriptional regulator [K07713]
* AzCIB_0251: transcriptional regulator, Fis family [K07714]
* AzCIB_0163: sigma54-dependent response regulator, two-component [K07714]
* AzCIB_0429: acetyl-CoA acetyltransferase [K00626; EC 2.3.1.9]
* AzCIB_2515: acetyl-CoA acetyltransferase [K00626; EC 2.3.1.9]
* AzCIB_2519: acetyl-CoA acetyltransferase [K00626; EC 2.3.1.9]
* AzCIB_2936: beta-ketothiolase [K00626; EC 2.3.1.9]
* AzCIB_2730: beta-ketothiolase [K00626; EC 2.3.1.9]
* AzCIB_4488: putative thiolase [K00626; EC 2.3.1.9]
* AzCIB_4205: acetyl-CoA C-acetyltransferase [K00626; EC 2.3.1.9]
* AzCIB_1781: beta-oxoacyl-CoA thiolase [K00626; EC 2.3.1.9]
* AzCIB_0188: two-component system, NtrC family, C4-dicarboxylate transport sensor histidine kinase [K10125; EC 2.7.13.3]
* AzCIB_0189: two-component response regulator, C4-dicarboxylate transport regulator [K10126]
* AzCIB_0444: sodium-dicarboxylate symporter [K11103]
* AzCIB_3976: two-component sensor kinase [K02668; EC 2.7.13.3]
* AzCIB_3975: two-component response regulator [K02667]
* AzCIB_4261: RNA polymerase factor sigma-54 [K03092]
* AzCIB_3971: general secretion pathway protein H [K02650]
* AzCIB_0920: sensory transduction histidine kinase [K07711; EC 2.7.13.3]
* AzCIB_0918: two-component transcriptional regulator [K07715]
* AzCIB_4709: hypothetical protein [K23549; EC 1.12.99.6]
* AzCIB_2344: chemotaxis protein CheR [K00575; EC 2.1.1.80]
* AzCIB_3162: chemotaxis protein methyltransferase [K00575; EC 2.1.1.80]
* AzCIB_2258: MCP methyltransferase/methylesterase, CheR/CheB [K13924; EC 2.1.1.80, 3.1.1.61]
* AzCIB_2289: MCP methyltransferase/methylesterase, CheR/CheB with PAS/PAC sensor [K13924; EC 2.1.1.80, 3.1.1.61]
* AzCIB_1926: methyl-accepting chemotaxis protein [K03406]
* AzCIB_1628: membrane-associated methyl-accepting chemotaxis protein [K03406]
* AzCIB_0989: methyl-accepting chemotaxis sensory transducer with Cache sensor [K03406]
* AzCIB_3205: methyl-accepting chemotaxis sensory transducer [K03406]
* AzCIB_2672: methyl-accepting chemotaxis sensory transducer [K03406]
* AzCIB_4359: methyl-accepting chemotaxis sensory transducer [K03406]
* AzCIB_4590: methyl-accepting chemotaxis sensory transducer [K03406]
* AzCIB_4598: methyl-accepting chemotaxis sensory transducer with Cache sensor [K03406]
* AzCIB_2968: methyl-accepting chemotaxis sensory transducer [K03406]
* AzCIB_2343: CheW protein [K03408]
* AzCIB_3156: two-component system, chemotaxis family, sensor kinase [K03407; EC 2.7.13.3]
* AzCIB_2341: CheA signal transduction histidine kinase [K03407; EC 2.7.13.3]
* AzCIB_2082: two-component system, chemotaxis family, sensor kinase [K03407; EC 2.7.13.3]
* AzCIB_2083: two-component system, chemotaxis family, response regulator [K03413]
* AzCIB_3158: two-component system, chemotaxis family, response regulator [K03413]
* AzCIB_2340: Chemotaxis response regulator protein-glutamate methylesterase CheB [K03412; EC 3.1.1.61, 3.5.1.44]
* AzCIB_3161: two-component system, chemotaxis family, response regulator [K03412; EC 3.1.1.61, 3.5.1.44]
* AzCIB_3159: chemotaxis protein CheV-like [K03415]
* AzCIB_3160: chemotaxis protein CheV-like [K03415]
* AzCIB_3886: twitching motility transmembrane protein [K02660]
* AzCIB_3885: twitching motility protein [K02659]
* AzCIB_3887: pili chemotaxis protein similar [K06596]
* AzCIB_3883: type IV pilus response regulator [K02657]
* AzCIB_3884: type IV pilus response regulator [K02658]
* AzCIB_2705: polar differentiation response regulator [K11443]
* AzCIB_3755: two-component system, LuxR family, sensor histidine kinase [K11711; EC 2.7.13.3]
* AzCIB_3756: two-component system, LuxR family, response regulator [K11712]
* AzCIB_3754: C4-dicarboxylate-binding periplasmic protein [K11688]
* AzCIB_3753: C4-dicarboxylate transport system permease, small subunit [K11689]
* AzCIB_3752: C4-dicarboxylate transport system permease, large subunit [K11690]
* AzCIB_0121: sensor histidine kinase [K13040; EC 2.7.13.3]
* AzCIB_0119: tetrathionate reductase complex subunit A [K08357]
* AzCIB_0117: subunit B of a molybdenum enzyme, that of tetrathionate reductase (TTRB) [K08358]
* AzCIB_0118: tetrathionate reductase or polysulfide reductase subunit C [K08359]
* AzCIB_0350: periplasmic sensor signal transduction histidine kinase [K14986; EC 2.7.13.3]
* AzCIB_0120: transcriptional regulator fixJ [K14987]
* AzCIB_0970: sensory box sensor histidine kinase [K10942; EC 2.7.13.3]
* AzCIB_0971: sigma-54 dependent response regulator [K10943]
* AzCIB_3388: two-component response regulator, C5-dicarboxylate transport regulator [K17061]
* AzCIB_0072: ABC transporter protein, ATP-binding component [K10004; EC 7.4.2.1]
* AzCIB_3391: glutamate/aspartate ABC transporter ATP-binding protein [K10004; EC 7.4.2.1]
* AzCIB_0071: glutamate/aspartate ABC transporter transmembrane protein [K10002]
* AzCIB_3392: glutamate/aspartate transport protein [K10002]
* AzCIB_0070: glutamate/aspartate ABC transporter transmembrane protein [K10003]
* AzCIB_3393: glutamate/aspartate transport protein [K10003]
* AzCIB_0069: putative ABC transporter, glutamate receptor [K10001]
* AzCIB_3395: glutamate/aspartate ABC transporter, periplasmic glutamate/aspartate-binding protein [K10001]
* AzCIB_3394: periplasmic L-asparaginase II [K05597; EC 3.5.1.38]
* AzCIB_2944: response regulator protein [K13815]
* AzCIB_3079: cyclic AMP receptor protein [K10914]
* AzCIB_0756: iron-sulfur subunit of cytochrome bc1 [K00411; EC 7.1.1.8]
* AzCIB_1714: ubiquinol-cytochrome c reductase, iron-sulfur subunit [K00411; EC 7.1.1.8]
* AzCIB_0757: cytochrome B subunit of cytochrome bc1 [K00412]
* AzCIB_0758: cytochrome c1 subunit of cytochrome bc1 [K00413]
* AzCIB_0848: hypothetical protein [K08738]
* AzCIB_1277: hypothetical protein [K08738]
* AzCIB_1106: cytochrome c class I [K08738]
* AzCIB_3462: hypothetical protein [K08738]
* AzCIB_1050: cache sensor protein [K08738]
* AzCIB_3905: cytochrome c-552 precursor protein [K08738]
* AzCIB_2404: putative cytochrome c [K08738]
* AzCIB_3204: cytochrome c, class I [K08738]
* AzCIB_4074: cytochrome c, class I [K08738]
* AzCIB_2449: hypothetical protein [K08738]
* AzCIB_3106: cbb3-type cytochrome c oxidase subunit I [K00404; EC 7.1.1.9]
* AzCIB_3105: cytochrome-cbb3 oxidase subunit II [K00405]
* AzCIB_3104: cytochrome-cbb3 oxidase subunit [K00407]
* AzCIB_0278: cytochrome c, class I [K00406]
* AzCIB_3103: cytochrome-cbb3 oxidase subunit III [K00406]
* AzCIB_3846: type I secretion outer membrane protein, TolC family [K12340]
* AzCIB_4436: outer membrane efflux protein [K12340]
* AzCIB_1847: polysaccharide export protein EpsE [K01991]
* AzCIB_0817: putative polysaccharide export protein [K01991]
* AzCIB_3696: polysaccharide export protein [K01991]
* AzCIB_2812: protein tyrosine phosphatase [K25307; EC 3.1.3.48]
* AzCIB_3691: UDP-N-acetylglucosamine 2-epimerase [K01791; EC 5.1.3.14]
* AzCIB_4060: two-component hybrid sensor protein [K20975; EC 2.7.13.3]
* AzCIB_2945: two-component hybrid histidine kinase [K20976]
* AzCIB_0943: putative negative regulator of flagellin synthesis [K02398]
